AGORA2 Escherichia coli 2729250: Fluorobenzoate degradation
Organism: Escherichia coli 2729250
3 reactions and 1 gene.

reaction | equation | compartment | EC | gene rule | PMID
3-fluorocyclohexadiene-cis,cis-1,2-diol-1-carboxylate:NAD+oxidoreductase (decarboxylating) | 3-Fluorocyclohexadiene-cis,cis-1,2-diol-1-carboxylate + NAD+ -> 3-Fluorocatechol + CO2 + NADH | cytosol | - | WP_000347664.1 | -
4-fluorocyclohexadiene-cis,cis-1,2-diol-1-carboxylate:NAD+oxidoreductase (decarboxylating) | 4-Fluorocyclohexadiene-cis,cis-1,2-diol-1-carboxylate + NAD+ <-> 4-Fluorocatechol + CO2 + NADH | cytosol | - | WP_000347664.1 | -
5-Fluorocyclohexadiene-cis,cis-1,2-diol-1-carboxylate:NAD+oxidoreductase (decarboxylating) | 5-Fluorocyclohexadiene-cis,cis-1,2-diol-1-carboxylate + NAD+ <-> 4-Fluorocatechol + CO2 + NADH | cytosol | - | WP_000347664.1 | -